# Riboflavin metabolism - Klebsiella aerogenes EA1509E
KEGG pathway ear00740
Organism: Klebsiella aerogenes EA1509E (Prokaryotes > Bacteria > Enterobacteria > Klebsiella)
The steps and any description are KEGG's general ones. This genome's genes are matched to them by orthology.
Class: Metabolism > Metabolism of cofactors and vitamins

Riboflavin biosynthesis, plants and bacteria, GTP => riboflavin/FMN/FAD (module M00125, complete in this genome):
(1) GTP => 2,5-Diamino-6-(5-phospho-D-ribosylamino)pyrimidin-4(3H)-one. GTP + 4 H2O <=> Formate + 2,5-Diamino-6-(5-phospho-D-ribosylamino)pyrimidin-4(3H)-one + 2 Orthophosphate (R00425, EC 3.5.4.25). Catalysed by GTP cyclohydrolase II: CCG29670.
(2) 2,5-Diamino-6-(5-phospho-D-ribosylamino)pyrimidin-4(3H)-one => 5-Amino-6-(5'-phosphoribosylamino)uracil. 2,5-Diamino-6-(5-phospho-D-ribosylamino)pyrimidin-4(3H)-one + H2O <=> 5-Amino-6-(5'-phosphoribosylamino)uracil + Ammonia (R03459, EC 3.5.4.26). Catalysed by diaminohydroxyphosphoribosylaminopyrimidine deaminase / 5-amino-6-(5-phosphoribosylamino)uracil reductase: CCG31469.
(3) 5-Amino-6-(5'-phosphoribosylamino)uracil => 5-Amino-6-(5'-phospho-D-ribitylamino)uracil. 5-Amino-6-(5'-phospho-D-ribitylamino)uracil + NADP+ <=> 5-Amino-6-(5'-phosphoribosylamino)uracil + NADPH + H+ (R03458, EC 1.1.1.193). Catalysed by diaminohydroxyphosphoribosylaminopyrimidine deaminase / 5-amino-6-(5-phosphoribosylamino)uracil reductase: CCG31469.
(4) 5-Amino-6-(5'-phospho-D-ribitylamino)uracil => 5-Amino-6-(1-D-ribitylamino)uracil. 5-Amino-6-(5'-phospho-D-ribitylamino)uracil + H2O <=> 5-Amino-6-(1-D-ribitylamino)uracil + Orthophosphate (R07280, EC 3.1.3.104). Catalysed by FMN hydrolase / 5-amino-6-(5-phospho-D-ribitylamino)uracil phosphatase: CCG31004; FMN hydrolase / 5-amino-6-(5-phospho-D-ribitylamino)uracil phosphatase: CCG32419.
(5) New starting compound: D-Ribulose 5-phosphate => L-3,4-Dihydroxybutan-2-one 4-phosphate. D-Ribulose 5-phosphate <=> L-3,4-Dihydroxybutan-2-one 4-phosphate + Formate (R07281, EC 4.1.99.12). Catalysed by 3,4-dihydroxy 2-butanone 4-phosphate synthase: CCG33265.
(6) 5-Amino-6-(1-D-ribitylamino)uracil + L-3,4-Dihydroxybutan-2-one 4-phosphate => 6,7-Dimethyl-8-(D-ribityl)lumazine. 5-Amino-6-(1-D-ribitylamino)uracil + L-3,4-Dihydroxybutan-2-one 4-phosphate <=> 6,7-Dimethyl-8-(D-ribityl)lumazine + 2 H2O + Orthophosphate (R04457, EC 2.5.1.78). Catalysed by 6,7-dimethyl-8-ribityllumazine synthase: CCG31468.
(7) 6,7-Dimethyl-8-(D-ribityl)lumazine => Riboflavin. 2 6,7-Dimethyl-8-(D-ribityl)lumazine <=> Riboflavin + 5-Amino-6-(1-D-ribitylamino)uracil (R00066, EC 2.5.1.9). Catalysed by riboflavin synthase: CCG30339.
(8) Riboflavin => FMN. ATP + Riboflavin <=> ADP + FMN (R00549, EC 2.7.1.26). Catalysed by riboflavin kinase / FMN adenylyltransferase: CCG31821.
(9) FMN => FAD. ATP + FMN <=> Diphosphate + FAD (R00161, EC 2.7.7.2). Catalysed by riboflavin kinase / FMN adenylyltransferase: CCG31821.

Further reactions:
FMN => Riboflavin. FMN + H2O <=> Riboflavin + Orthophosphate (R00548, EC 3.1.3.102, 3.1.3.2). Catalysed by 4-phytase / acid phosphatase: CCG33480; acid phosphatase (class B): NMN (CCG32298), NMN (CCG33456); acid phosphatase (class A): CCG29598; FMN hydrolase / 5-amino-6-(5-phospho-D-ribitylamino)uracil phosphatase: CCG31004; FMN hydrolase / 5-amino-6-(5-phospho-D-ribitylamino)uracil phosphatase: CCG32419.
Riboflavin => Reduced riboflavin. Reduced riboflavin + NADP+ <=> Riboflavin + NADPH + H+ (R05707, EC 1.5.1.41). Catalysed by NAD(P)H-flavin reductase: CCG32392.
FMN => Reduced FMN. Reduced FMN + NAD+ <=> FMN + NADH + H+ (R05705, EC 1.5.1.36, 1.5.1.41). Catalysed by flavin reductase (NADH): CCG31933; NAD(P)H-flavin reductase: CCG32392.
Dimethylallyl phosphate + Reduced FMN => Prenylated FMNH2. Dimethylallyl phosphate + Reduced FMN <=> Prenylated FMNH2 + Orthophosphate (R11225, EC 2.5.1.129). Catalysed by flavin prenyltransferase: CCG28909, CCG33433, CCG33628.
FMN => Reduced FMN. Reduced FMN + NADP+ <=> FMN + NADPH + H+ (R05706, EC 1.5.1.38). Catalysed by FMN reductase: CCG30903.
Riboflavin => Reduced riboflavin. Reduced riboflavin + NAD+ <=> Riboflavin + NADH + H+ (R09750, EC 1.5.1.36, 1.5.1.41). Catalysed by flavin reductase (NADH): CCG31933; NAD(P)H-flavin reductase: CCG32392.
FAD => FADH2. FADH2 + NAD+ <=> FAD + NADH + H+ (R09748, EC 1.5.1.36). Catalysed by flavin reductase (NADH): CCG31933.
Dimethylallyl diphosphate => Dimethylallyl phosphate. Dimethylallyl diphosphate + H2O <=> Dimethylallyl phosphate + Orthophosphate (R12896, EC 3.6.1.-). Catalysed by ADP-ribose diphosphatase: CCG32671, CCG33270; phosphatase NudJ: CCG30598.
Prenol => Dimethylallyl phosphate. Prenol + ATP <=> Dimethylallyl phosphate + ADP (R12897, EC 2.7.1.-). Catalysed by hydroxyethylthiazole kinase: CCG29143.

Modules complete in this genome:
Riboflavin biosynthesis, plants and bacteria, GTP => riboflavin/FMN/FAD (M00125)
